One subsystem of AGORA2 Streptococcus pneumoniae D39, a genome-scale metabolic model of Streptococcus pneumoniae D39, version 2.01: 5 reactions and 4 genes.

1. glutamate racemase, EC 5.1.1.3
   D-Glutamate <=> L-glutamate  (cytosol)
   Genes: 373153.27.1841.peg

2. L-Alanine Transaminase, EC 2.6.1.2
   2-Oxoglutarate + L-alanine <=> L-glutamate + Pyruvate  (cytosol)
   Genes: 373153.27.1956.peg

3. Glutamine Synthetase, EC 6.3.1.2
   ATP + L-glutamate + Ammonium => ADP + L-glutamine + H+ + phosphate  (cytosol)
   Genes: 373153.27.498_18.peg

4. L-Glutamate:NADP+ oxidoreductase (transaminating), EC 1.4.1.13
   2 L-glutamate + NADP+ <=> 2-Oxoglutarate + L-glutamine + H+ + NADPH  (cytosol)
   Genes: unknown gene and SPD_RS07245

5. 1-pyrroline-5-carboxylate dehydrogenase, EC 1.5.1.12
   1-Pyrroline-5-carboxylate + 2 H2O + NAD+ => L-glutamate + H+ + NADH  (cytosol)

Genes: 373153.27.1956.peg, 373153.27.498_18.peg, SPD_RS07245, 373153.27.1841.peg

Subsystem: Glutamate metabolism